# Thiamine metabolism - Wolbachia endosymbiont of Culex quinquefasciatus Pel
KEGG pathway wpi00730
Organism: Wolbachia endosymbiont of Culex quinquefasciatus Pel (Prokaryotes > Bacteria > Alphaproteobacteria > Wolbachia)
Projected from a reference pathway through KEGG orthologs, so not all of it need apply to this organism.
Class: Metabolism > Metabolism of cofactors and vitamins

[Reactions]
  Thiamine => Thiamin diphosphate. ATP + Thiamine <=> AMP + Thiamin diphosphate (R00619, EC 2.7.6.2). Catalysed by thiamine pyrophosphokinase: WP1218.
  Thiamin diphosphate => Thiamin triphosphate. Thiamin diphosphate + ADP <=> Thiamin triphosphate + AMP (R11319, EC 2.7.4.3). Catalysed by adenylate kinase: adk (WP1186).
  Thiamine => 4-Amino-5-hydroxymethyl-2-methylpyrimidine + 5-(2-Hydroxyethyl)-4-methylthiazole. Thiamine + H2O <=> 4-Amino-5-hydroxymethyl-2-methylpyrimidine + 5-(2-Hydroxyethyl)-4-methylthiazole + H+ (R02133, EC 3.5.99.2). Catalysed by thiaminase (transcriptional activator TenA): WP1143, WP1144.
  4-Amino-5-aminomethyl-2-methylpyrimidine => 4-Amino-5-hydroxymethyl-2-methylpyrimidine. 4-Amino-5-aminomethyl-2-methylpyrimidine + H2O <=> 4-Amino-5-hydroxymethyl-2-methylpyrimidine + Ammonia (R09993, EC 3.5.99.2). Catalysed by thiaminase (transcriptional activator TenA): WP1143, WP1144.
  [Enzyme]-cysteine + L-Cysteine => [Enzyme]-S-sulfanylcysteine. [Enzyme]-cysteine + L-Cysteine <=> [Enzyme]-S-sulfanylcysteine + L-Alanine (R07460, EC 2.8.1.7). Catalysed by cysteine desulfurase: iscS (WP1015), WP0821.
